Transport, periplasmatic in an organism or community that the file does not name
Subsystem of minimal_trustworthy_baseline_v2_T0 (nk17111025-hub/ATCC23270-GEM), a genome-scale metabolic model of an organism or community that the file does not name. It holds 5 reactions.
The model file names no subsystems; reactions are grouped by the subsystem or pathway that their identifiers have in BiGG, VMH, KEGG or MetaCyc, so a group may be only a fragment of its pathway.

- H2S [cytoplasm] ⇌ H2S [periplasm]. h2s transport (citoplasm), no gene assigned.
- Mn2 [extracellular] ⇌ Mn2 [periplasm]. mn2 transport, no gene assigned.
- N2 [periplasm] ⇌ N2 [cytoplasm]. n2 transport (citoplasm), no gene assigned.
- Na [extracellular] ⇌ Na [periplasm]. na transport, no gene assigned.
- Zn2 [extracellular] ⇌ Zn2 [periplasm]. zn2 transport, no gene assigned.